One subsystem of 1009464.3 (emmamglass/Gardnerella_Pangenome), a genome-scale metabolic model of Gardnerella vaginalis HMP9231: 7 reactions and 7 genes.
The model file names no subsystems; reactions are grouped by the subsystem or pathway that their identifiers have in BiGG, VMH, KEGG or MetaCyc, so a group may be only a fragment of its pathway.
The model names genes by KEGG entries, such as lpl:lp_3556. These are probably homologs, not this organism's own genes.

reaction | equation | compartment | EC | gene rule | PMID
ATP:D-ribulose 5-phosphotransferase | alpha-D-Ribulose + ATP ⇌ ADP + H+ + D-Ribulose5-phosphate | cytosol | 2.7.1.16 | lpl:lp_3556 | -
L-Arabinose aldose-ketose-isomerase | alpha-L-Arabinose ⇌ L-Ribulose | cytosol | 5.3.1.4 | gvh:HMPREF9231_1181 | -
ATP:L-ribulose 5-phosphotransferase | L-Ribulose + ATP ⇌ L-ribulose-5-phosphate + ADP + H+ | cytosol | 2.7.1.16 | lpl:lp_3556 | -
L-ribulose-5-phosphate 4-epimerase | L-ribulose-5-phosphate ⇌ D-Xylulose5-phosphate | cytosol | 5.1.3.4 | gvh:HMPREF9231_1182 | -
Xylulokinase | D-Lyxulose + ATP ⇌ ADP + H+ + D-Xylulose5-phosphate | cytosol | 2.7.1.17 | gvg:HMPREF0421_21244 | -
2-Dehydro-3-Deoxy-D-Pentonate Glycolaldehyde-Lyase (Pyruvate-Forming) | 2-Dehydro-3-deoxy-D-xylonate ⇌ Pyruvate + Glycolaldehyde | cytosol | 4.1.2.28 | gvh:HMPREF9231_0874 or est:DN752_12410 | -
GALU | UTP + Glucose-1-phosphate ⇌ PPi + UDP-glucose | cytosol | 2.7.7.9 | gvh:HMPREF9231_0746 | -

Subsystem: Pentose and glucuronate interconversions